One subsystem of lane122s000519_bin.3.s (franciscozorrilla/soil_auxo), a genome-scale metabolic model of an organism or community that the file does not name: 5 reactions and 3 genes.
The model file names no subsystems; reactions are grouped by the subsystem or pathway that their identifiers have in BiGG, VMH, KEGG or MetaCyc, so a group may be only a fragment of its pathway.

reaction | equation | compartment | EC | gene rule | PMID
Adenylate kinase (Inorganic triphosphate) | AMP + Inorganic triphosphate <=> ADP + Diphosphate | cytosol | 2.7.4.3 | NODE_1_length_1116565_cov_55_245852_1073 | -
CTP synthase  NH3 | ATP + Ammonium + UTP => ADP + CTP + 2 H+ + Phosphate | cytosol | 6.3.4.2 | NODE_1_length_1116565_cov_55_245852_918 | -
5-Methylcytosine aminohydrolase | 5-Methylcytosine + H2O + H+ => Ammonium + Thymine | cytosol | 3.5.4.1 | NODE_2_length_1032879_cov_58_746783_576 | -
Pyrimidine-nucleoside phosphorylase (cytosine) | Cytidine + Phosphate <=> Cytosine + Alpha-D-Ribose 1-phosphate | cytosol | - | - | -
DCTP uridine 5'-phosphotransferase | DCTP + Uridine => DCDP + UMP + H+ | cytosol | - | - | -

Genes: NODE_1_length_1116565_cov_55_245852_1073, NODE_1_length_1116565_cov_55_245852_918, NODE_2_length_1032879_cov_58_746783_576

Subsystem: Nucleotide Metabolism